Glycerolipid metabolism - Variovorax sp. 38R
KEGG pathway vav00561
Organism: Variovorax sp. 38R (Prokaryotes > Bacteria > Betaproteobacteria > Variovorax)
The steps and any description are KEGG's general ones. This genome's genes are matched to them by orthology.
Only part of this genome's gene assignments is listed here.
Class: Metabolism > Lipid metabolism

Acylglycerol degradation (module M00098, partly present)
1) Triacylglycerol => 1,2-Diacyl-sn-glycerol. Triacylglycerol + H2O <=> 1,2-Diacyl-sn-glycerol + Fatty acid (R02250, EC 3.1.1.3). Catalysed by triacylglycerol lipase: IG196_31870.
2) 1,2-Diacyl-sn-glycerol => 1-Acylglycerol. 1,2-Diacyl-sn-glycerol + H2O <=> 1-Acylglycerol + Fatty acid (R02687, EC 3.1.1.3). Catalysed by triacylglycerol lipase: IG196_31870.
3) 1-Acylglycerol => Glycerol. Reaction R01351.

Further reactions
- Acyl phosphate + sn-Glycerol 3-phosphate => 1-Acyl-sn-glycerol 3-phosphate. Acyl phosphate + sn-Glycerol 3-phosphate <=> 1-Acyl-sn-glycerol 3-phosphate + Orthophosphate (R12241, EC 2.3.1.275). Catalysed by acyl phosphate:glycerol-3-phosphate acyltransferase: plsY (IG196_21925).
- D-Glyceraldehyde <=> D-Glycerate. D-Glyceraldehyde + NAD+ + H2O <=> D-Glycerate + NADH + H+ (R01752, EC 1.2.1.3). Catalysed by aldehyde dehydrogenase (NAD+): IG196_09130, IG196_24635.
- Acyl-[acyl-carrier protein] => Acyl phosphate. Acyl-[acyl-carrier protein] + Orthophosphate <=> Acyl phosphate + Acyl-carrier protein (R12240, EC 2.3.1.274). Catalysed by phosphate acyltransferase: plsX (IG196_06110).
